Penicillin and cephalosporin biosynthesis in Rhodopseudomonas palustris (strain TIE-1)
Subsystem of Path2Models BMID000000140819, a genome-scale metabolic model of Rhodopseudomonas palustris (strain TIE-1). It holds 1 reaction and 1 gene.
The model assigns no subsystems; reactions are grouped by the KEGG pathway of their KEGG reaction, so a group may be only a fragment of its pathway. Arrows are two-way because the pipeline did not curate directions.

1. Penicillin hydrolase (MNXR60099_i), EC 3.5.2.6
   H2O + penicillin <-> penicilloic acid  (intracellular)
   Genes: Rpal_0366
   KEGG R06363